One subsystem of 1563.0 (lanl/friendlyNets), a genome-scale metabolic model of Desulfosporosinus orientis: 3 reactions and 23 genes.
The model file names no subsystems; reactions are grouped by the subsystem or pathway that their identifiers have in BiGG, VMH, KEGG or MetaCyc, so a group may be only a fragment of its pathway.

reaction | equation | compartment | EC | gene rule | PMID
(S)-3-Hydroxybutanoyl-CoA:NADP+ oxidoreductase | NADP + (S)-3-Hydroxybutyryl-CoA <-> NADPH + Acetoacetyl-CoA + H+ | cytosol | 1.1.1.157 | AET67395.1 or AET68094.1 or AET68503.1 or AET68119.1 or AET69361.1 or AET67405.1 or AET66890.1 or AET66516.1 or AET66550.1 or AET66530.1 or AET66848.1 or AET68583.1 or AET66876.1 or AET66524.1 or AET66523.1 or AET67938.1 | -
Succinyl-CoA:3-oxoadipate CoA-transferase | 3-Oxoadipate + 5 H+ + Succinyl-CoA <-> 3-Oxoadipyl-CoA + Succinate | cytosol | 2.8.3.6 | AET69541.1 or AET69653.1 or AET69654.1 or AET69542.1 or AET66851.1 | -
4-Carboxymuconolactone carboxy-lyase | 4-Carboxymuconolactone + H+ -> 3-oxoadipate-enol-lactone + CO2 | cytosol | 4.1.1.44 | AET68131.1 or AET68130.1 | -

Genes: AET67395.1, AET68094.1, AET68503.1, AET68119.1, AET69361.1, AET67405.1, AET66890.1, AET66516.1, AET66550.1, AET66530.1, AET66848.1, AET68583.1, AET66876.1, AET66524.1, AET66523.1, AET67938.1, AET69541.1, AET69653.1, AET69654.1, AET69542.1, AET66851.1, AET68131.1, AET68130.1

Subsystem: Benzoate degradation